bin40.fa_assembly.RAST.mdl (vicru93/Community-scale-metabolic-modelling-in-AD): Starch and sucrose metabolism
Organism: an organism or community that the file does not name
6 reactions and 8 genes.
The model file names no subsystems; reactions are grouped by the subsystem or pathway that their identifiers have in BiGG, VMH, KEGG or MetaCyc, so a group may be only a fragment of its pathway.

reaction | equation | compartment | EC | gene rule | PMID
rxn00695_c0: ATP:alpha-D-glucose-1-phosphate adenylyltransferase | ATP + Glucose-1-phosphate → PPi + ADPglucose | cytosol | 2.7.7.27 | bin40.fa_assembly.RAST.CDS.2963 and bin40.fa_assembly.RAST.CDS.2963_mRNA | -
rxn08126_c0: Amylomaltase (maltotriose) | Maltose + Amylotriose ⇌ D-Glucose + Maltotetraose | cytosol | 4.2.1.131, 2.4.1.25, 3.2.1.20, 2.4.1.8 | bin40.fa_assembly.RAST.CDS.2130_mRNA and bin40.fa_assembly.RAST.CDS.2130 | -
rxn08127_c0: Amylomaltase (maltotetraose) | Maltose + Maltotetraose ⇌ D-Glucose + Maltopentaose | cytosol | 4.2.1.131, 2.4.1.25, 3.2.1.20, 2.4.1.8 | bin40.fa_assembly.RAST.CDS.2130_mRNA and bin40.fa_assembly.RAST.CDS.2130 | -
rxn08128_c0: Amylomaltase (maltopentaose) | Maltose + Maltopentaose ⇌ D-Glucose + Maltohexaose | cytosol | 4.2.1.131, 2.4.1.25, 3.2.1.20, 2.4.1.8 | bin40.fa_assembly.RAST.CDS.2130_mRNA and bin40.fa_assembly.RAST.CDS.2130 | -
rxn00702_c0: CTP:alpha-D-glucose-1-phosphate cytidylyltransferase | CTP + Glucose-1-phosphate → PPi + CDP-glucose | cytosol | 2.7.7.33 | bin40.fa_assembly.RAST.CDS.2473_mRNA and bin40.fa_assembly.RAST.CDS.2473 | -
rxn01007_c0: UDP-D-glucuronate carboxy-lyase (UDP-D-xylose-forming) | H+ + UDPglucuronate → CO2 + UDP-xylose | cytosol | 4.1.1.35 | bin40.fa_assembly.RAST.CDS.2386_mRNA and bin40.fa_assembly.RAST.CDS.2386 | -